One subsystem of Lactobacillus sp. HMSC077C11 (Tjmoutinho/Lactobacillus), a genome-scale metabolic model of Lactobacillus sp. HMSC077C11: 23 reactions and 33 genes.
The model file names no subsystems; reactions are grouped by the subsystem or pathway that their identifiers have in BiGG, VMH, KEGG or MetaCyc, so a group may be only a fragment of its pathway.

- ATP + Oxaloacetate → ADP + CO2 + Phosphoenolpyruvate in the cytosol. ATP:oxaloacetate carboxy-lyase (transphosphorylating;phosphoenolpyruvate-forming) (EC 4.1.1.49), encoded by 1715170_._3_._peg_._2805.
- Oxaloacetate + ITP ⇌ CO2 + Phosphoenolpyruvate + IDP in the cytosol. ITP:oxaloacetate carboxy-lyase (adding ITP; phosphoenolpyruvate-forming) (EC 4.1.1.32), encoded by 1715170_._3_._peg_._1245.
- ATP + Pyruvate ⇌ ADP + Phosphoenolpyruvate + H+ in the cytosol. ATP:pyruvate 2-O-phosphotransferase (EC 2.7.1.40), encoded by 1715170_._3_._peg_._1515.
- 2-Phospho-D-glycerate ⇌ H2O + Phosphoenolpyruvate in the cytosol. 2-phospho-D-glycerate hydro-lyase (phosphoenolpyruvate-forming) (EC 4.2.1.11), encoded by 1715170_._3_._peg_._2183.
- H2O + Salicin-6P → beta-D-Glucose 6-phosphate + Saligenin in the cytosol. Salicin 6-phosphate glucohydrolase (EC 3.2.1.86), encoded by (1715170_._3_._peg_._1795 or 1715170_._3_._peg_._314 or 1715170_._3_._peg_._497 or 1715170_._3_._peg_._710) or (1715170_._3_._peg_._1795 or 1715170_._3_._peg_._314 or 1715170_._3_._peg_._497 or 1715170_._3_._peg_._710).
- beta-D-Glucose 6-phosphate ⇌ D-fructose-6-phosphate in the cytosol. beta-D-Glucose 6-phosphate ketol-isomerase (EC 5.3.1.9), encoded by 1715170_._3_._peg_._18 or 1715170_._3_._peg_._81.
- ATP + beta-D-Glucose ⇌ ADP + H+ + beta-D-Glucose 6-phosphate in the cytosol. ATP:beta-D-glucose 6-phosphotransferase (EC 2.7.1.1, 2.7.1.2), encoded by 1715170_._3_._peg_._1214.
- D-glucose-6-phosphate ⇌ beta-D-Glucose 6-phosphate in the cytosol. alpha-D-Glucose 6-phosphate ketol-isomerase (EC 5.1.3.15, 5.3.1.9), encoded by 1715170_._3_._peg_._18 or 1715170_._3_._peg_._81.
- NAD + Phosphate + Glyceraldehyde3-phosphate ⇌ NADH + H+ + 1,3-Bisphospho-D-glycerate in the cytosol. D-Glyceraldehyde-3-phosphate:NAD+ oxidoreductase(phosphorylating) (EC 1.2.1.12, 1.2.1.59), encoded by 1715170_._3_._peg_._2186.
- ATP + 3-Phosphoglycerate ⇌ ADP + 1,3-Bisphospho-D-glycerate in the cytosol. ATP:3-phospho-D-glycerate 1-phosphotransferase (EC 2.7.2.3), encoded by 1715170_._3_._peg_._2185.
- H+ + 1,3-Bisphospho-D-glycerate ⇌ DPG in the cytosol. 3-phospho-D-glycerate 1,2-phosphomutase (EC 5.4.2.1, 5.4.2.4), encoded by 1715170_._3_._peg_._2204.
- Oxaloacetate + GTP → CO2 + GDP + Phosphoenolpyruvate in the cytosol. GTP:oxaloacetate carboxy-lyase (adding GTP;phosphoenolpyruvate-forming) (EC 4.1.1.32), encoded by 1715170_._3_._peg_._1245.
- NAD + L-Lactate ⇌ NADH + Pyruvate + H+ in the cytosol. (S)-Lactate:NAD+ oxidoreductase (EC 1.1.1.27), encoded by (1715170_._3_._peg_._1564 or 1715170_._3_._peg_._234 or 1715170_._3_._peg_._370 or 1715170_._3_._peg_._440) or (1715170_._3_._peg_._1564 or 1715170_._3_._peg_._234 or 1715170_._3_._peg_._370 or 1715170_._3_._peg_._440).
- Pyruvate + TPP + H+ → CO2 + 2-Hydroxyethyl-ThPP in the cytosol. pyruvate:thiamin diphosphate acetaldehydetransferase (decarboxylating) (EC 1.2.4.1, 2.2.1.6, 4.1.1.1), encoded by 1715170_._3_._peg_._620 or (1715170_._3_._peg_._1567 and 1715170_._3_._peg_._1568).
- Lipoamide + 2-Hydroxyethyl-ThPP ⇌ TPP + S-Acetyldihydrolipoamide in the cytosol. 2-(alpha-Hydroxyethyl)thiamine diphosphate:lipoamide (EC 1.2.4.1), encoded by 1715170_._3_._peg_._1567 and 1715170_._3_._peg_._1568.
- Acetyl-CoA + Dihydrolipoamide ⇌ CoA + S-Acetyldihydrolipoamide in the cytosol. acetyl-CoA:enzyme N6-(dihydrolipoyl)lysine S-acetyltransferase (EC 2.3.1.12), encoded by 1715170_._3_._peg_._1566.
- Glyceraldehyde3-phosphate ⇌ Glycerone-phosphate in the cytosol. D-glyceraldehyde-3-phosphate aldose-ketose-isomerase (EC 5.3.1.1), encoded by 1715170_._3_._peg_._150 or 1715170_._3_._peg_._2184.
- 2 H+ + 2 Glucose-1-phosphate ⇌ D-Glucose + alpha-D-glucose-1,6-biphosphate in the cytosol. D-Glucose-1-phosphate:D-glucose-1-phosphate 6-phosphotransferase (EC 2.7.1.41), encoded by 1715170_._3_._peg_._350 or 1715170_._3_._peg_._819.
- D-Glucose ⇌ beta-D-Glucose in the cytosol. D-glucose 1-epimerase (EC 5.1.3.3), encoded by 1715170_._3_._peg_._2506 or 1715170_._3_._peg_._2773.
- H2O + Arbutin-6P → Quinol + beta-D-Glucose 6-phosphate in the cytosol. Arbutin 6-phosphate glucohydrolase (EC 3.2.1.86), encoded by (1715170_._3_._peg_._1795 or 1715170_._3_._peg_._314 or 1715170_._3_._peg_._497 or 1715170_._3_._peg_._710) or (1715170_._3_._peg_._1795 or 1715170_._3_._peg_._314 or 1715170_._3_._peg_._497 or 1715170_._3_._peg_._710).
- 2-Phospho-D-glycerate ⇌ 3-Phosphoglycerate in the cytosol. 2-Phospho-D-glycerate 2,3-phosphomutase (EC 5.4.2.1, 5.4.2.11, 5.4.2.12), encoded by 1715170_._3_._peg_._1839 or 1715170_._3_._peg_._2591.
- NAD + Ethanol ⇌ NADH + H+ + Acetaldehyde in the cytosol. Ethanol:NAD+ oxidoreductase (EC 1.1.1.1, 1.1.1.71), encoded by (1715170_._3_._peg_._2907 or 1715170_._3_._peg_._332) or (1715170_._3_._peg_._2907 or 1715170_._3_._peg_._332).
- Glucose-1-phosphate ⇌ D-glucose-6-phosphate in the cytosol. alpha-D-Glucose 1-phosphate 1,6-phosphomutase (EC 5.4.2.2, 5.4.2.5), encoded by 1715170_._3_._peg_._2172.

Subsystem: Glycolysis / Gluconeogenesis